2016_01_18_meoh_models (marichards/methanococcus): Ribonucleotide Reduction
Organism: an organism or community that the file does not name
4 reactions and 1 gene.

1. Ribonucleotide reductase: ATP (rxn05232[c0]), EC 1.17.4.2
   trdrd + ATP -> trdox + H2O + dATP  (cytosol)
   Genes: mmp0227

2. Ribonucleotide reductase: UTP (rxn05236[c0]), EC 1.17.4.2
   trdrd + UTP -> trdox + H2O + dUTP  (cytosol)
   Genes: mmp0227

3. Ribonucleotide reductase: GTP (rxn05234[c0]), EC 1.17.4.2
   trdrd + GTP -> trdox + H2O + dGTP  (cytosol)
   Genes: mmp0227

4. Ribonucleotide reductase: CTP (rxn05235[c0]), EC 1.17.4.2
   trdrd + CTP -> trdox + H2O + dCTP  (cytosol)
   Genes: mmp0227